One subsystem of AGORA 1.03 Paenibacillus graminis C4D1M, a genome-scale metabolic model of Paenibacillus graminis C4D1M: 26 reactions and 55 genes.

1. aspartate kinase, irreversible
   L-aspartate(1-) + ATP → 4-Phospho-L-aspartate + ADP  (cytosol)
   Genes: g.1267.peg.4804 or g.1267.peg.3413

2. aspartate-semialdehyde dehydrogenase, EC 1.2.1.11
   L-Aspartate 4-semialdehyde + NADP+ + phosphate ⇌ 4-Phospho-L-aspartate + H+ + NADPH  (cytosol)
   Genes: g.1267.peg.951 or g.1267.peg.951

3. Choline sulfate sulfohydrolase, EC 3.1.6.6
   Choline sulfate + H2O → Choline + H+ + sulfate  (cytosol)
   Genes: g.1267.peg.5840

4. choline dehydrogenase, EC 1.1.1, 1.1.1.1
   Choline + NAD+ → betaine aldehyde + H+ + NADH  (cytosol)
   Genes: (g.1267.peg.3891 or g.1267.peg.1484 or g.1267.peg.1581 or g.1267.peg.5369 or g.1267.peg.5654 or g.1267.peg.1685) or (g.1267.peg.6052 or g.1267.peg.6866 or g.1267.peg.3358 or g.1267.peg.3852 or g.1267.peg.4324 or g.1267.peg.3543 or g.1267.peg.3595 or g.1267.peg.2399 or g.1267.peg.1198)

5. betaine-aldehyde dehydrogenase, EC 1.2.1.8
   betaine aldehyde + H2O + NAD+ → glycine betaine + 2 H+ + NADH  (cytosol)
   Genes: g.1267.peg.5648

6. betaine-aldehyde dehydrogenase, EC 1.2.1.8
   betaine aldehyde + H2O + NADP+ → glycine betaine + 2 H+ + NADPH  (cytosol)
   Genes: g.1267.peg.5648

7. pro-D[c]:oxygen oxidoreductase (deaminating)
   O2 + D-proline → 1-pyrroline-2-carboxylate + Hydrogen peroxide + H+  (cytosol)
   Genes: g.1267.peg.5928

8. homoserine dehydrogenase (NADH)
   L-homoserine + NAD+ ⇌ L-Aspartate 4-semialdehyde + H+ + NADH  (cytosol)
   Genes: (g.1267.peg.1183 or g.1267.peg.1027) or (g.1267.peg.1027 or g.1267.peg.1183)

9. homoserine dehydrogenase (NADPH), EC 1.1.1.3
   L-homoserine + NADP+ ⇌ L-Aspartate 4-semialdehyde + H+ + NADPH  (cytosol)
   Genes: (g.1267.peg.1027 or g.1267.peg.1183) or (g.1267.peg.1183 or g.1267.peg.1027)

10. homoserine kinase, EC 2.7.1.39
   ATP + L-homoserine → ADP + H+ + O-phosphonato-L-homoserine(2-)  (cytosol)
   Genes: g.1267.peg.271

11. Threonine Synthase, EC 4.2.3.1
   H2O + O-phosphonato-L-homoserine(2-) → phosphate + L-threonine  (cytosol)
   Genes: g.1267.peg.1163

12. Threonine Aldolase
   L-threonine ⇌ acetaldehyde + Glycine  (cytosol)
   Genes: g.1267.peg.5398 or g.1267.peg.1077

13. glycine-cleavage complex, EC 1.4.4.2
   Glycine + H+ + Lipoylprotein → S-Aminomethyldihydrolipoylprotein + CO2  (cytosol)
   Genes: g.1267.peg.3135

14. glycine cleavage complex, EC 2.1.2.10
   S-Aminomethyldihydrolipoylprotein + 5,6,7,8-Tetrahydrofolate → Dihydrolipolprotein + 5,10-Methylenetetrahydrofolate + Ammonium  (cytosol)
   Genes: (g.1267.peg.3533 and g.1267.peg.3844) or g.1267.peg.2115

15. glycine-cleavage complex, EC 1.8.1.4
   Dihydrolipolprotein + NAD+ → H+ + Lipoylprotein + NADH  (cytosol)
   Genes: g.1267.peg.2641 or (g.1267.peg.3135 and g.1267.peg.3844) or (unknown gene and g.1267.peg.3844 and unknown gene)

16. Glycine Hydroxymethyltransferase, Reversible, EC 2.1.2.1
   L-serine + 5,6,7,8-Tetrahydrofolate ⇌ Glycine + H2O + 5,10-Methylenetetrahydrofolate  (cytosol)
   Genes: (g.1267.peg.778 or g.1267.peg.5820) or g.1267.peg.1756

17. glycine C-acetyltransferase, EC 2.3.1.29, 2.3.1.37
   Acetyl-CoA + Glycine ⇌ L-2-amino-3-oxobutanoic acid + CoA  (cytosol)
   Genes: g.1267.peg.6621

18. L-threonine dehydrogenase, EC 1.1.1.103
   NAD+ + L-threonine → L-2-amino-3-oxobutanoic acid + H+ + NADH  (cytosol)
   Genes: g.1267.peg.6789 or g.1267.peg.6789

19. L-Threonine Deaminase, EC 4.3.1.19
   L-threonine → 2-Oxobutanoate + Ammonium  (cytosol)
   Genes: g.1267.peg.2615 or (g.1267.peg.469 or g.1267.peg.6549)

20. 3-Phospho-D-glycerateNAD+ 2-oxidoreductase
   3-Phospho-D-glycerate + NAD+ ⇌ 3-phosphonatooxypyruvate(3-) + H+ + NADH  (cytosol)
   Genes: g.1267.peg.1000 or g.1267.peg.393 or g.1267.peg.3364 or g.1267.peg.1341 or g.1267.peg.1509 or g.1267.peg.3010

21. Phosphoserine Transaminase, EC 2.6.1.52
   3-phosphonatooxypyruvate(3-) + L-glutamate(1-) → 2-Oxoglutarate + O-Phospho-L-serine  (cytosol)
   Genes: g.1267.peg.3724

22. Phosphoserine Phosphatase (L-Serine), EC 3.1.3.3
   H2O + O-Phospho-L-serine → phosphate + L-serine  (cytosol)
   Genes: g.1267.peg.944 or g.1267.peg.31 or g.1267.peg.1722

23. serine-pyruvate aminotransferase, EC 2.6.1.51
   pyruvate + L-serine ⇌ L-alanine + 3-hydroxypyruvate  (cytosol)
   Genes: unknown gene and g.1267.peg.390

24. glycerate dehydrogenase
   H+ + 3-hydroxypyruvate + NADH ⇌ D-glycerate + NAD+  (cytosol)
   Genes: g.1267.peg.6806 or g.1267.peg.6806 or g.1267.peg.6806

25. Glycerate dehydrogenase (NADP)
   H+ + 3-hydroxypyruvate + NADPH ⇌ D-glycerate + NADP+  (cytosol)
   Genes: g.1267.peg.6806 or g.1267.peg.6806

26. sarcosine oxidase, EC 1.5.3.1
   H2O + O2 + Sarcosine → formaldehyde + Glycine + Hydrogen peroxide  (cytosol)
   Genes: g.1267.peg.5883 and (g.1267.peg.3606 or g.1267.peg.5837)

Genes: g.1267.peg.951, g.1267.peg.4804, g.1267.peg.3413, g.1267.peg.5648, g.1267.peg.3891, g.1267.peg.1484, g.1267.peg.1581, g.1267.peg.5369, g.1267.peg.5654, g.1267.peg.1685, g.1267.peg.6052, g.1267.peg.6866, g.1267.peg.3358, g.1267.peg.3852, g.1267.peg.4324, g.1267.peg.3543, g.1267.peg.3595, g.1267.peg.2399, g.1267.peg.1198, g.1267.peg.5840, g.1267.peg.5928, g.1267.peg.3135, g.1267.peg.3533, g.1267.peg.3844, g.1267.peg.2115, g.1267.peg.2641, g.1267.peg.778, g.1267.peg.5820, g.1267.peg.1756, g.1267.peg.6621, g.1267.peg.6806, g.1267.peg.1183, g.1267.peg.1027, g.1267.peg.271, g.1267.peg.1000, g.1267.peg.393, g.1267.peg.3364, g.1267.peg.1341, g.1267.peg.1509, g.1267.peg.3010, g.1267.peg.3724, g.1267.peg.944, g.1267.peg.31, g.1267.peg.1722, g.1267.peg.5883, g.1267.peg.3606, g.1267.peg.5837, g.1267.peg.390, g.1267.peg.5398, g.1267.peg.1077, g.1267.peg.6789, g.1267.peg.2615, g.1267.peg.469, g.1267.peg.6549, g.1267.peg.1163

Subsystem: Glycine, serine, alanine, and threonine metabolism